Biotin metabolism in Echinicola vietnamensis (strain DSM 17526 / LMG 23754 / KMM 6221)
Subsystem of Path2Models BMID000000142175, a genome-scale metabolic model of Echinicola vietnamensis (strain DSM 17526 / LMG 23754 / KMM 6221). It holds 13 reactions and 9 genes.
The model assigns no subsystems; reactions are grouped by the KEGG pathway of their KEGG reaction, so a group may be only a fragment of its pathway. Arrows are two-way because the pipeline did not curate directions.

- H(+) + AMP + Holo-[carboxylase] ⇌ biotinyl-5'-AMP + Apo-[carboxylase] in the intracellular. Biotinyl-5'-AMP:apo-[carboxylase] ligase (AMP-forming) (EC 6.3.4.10, 6.3.4.11, 6.3.4.15, 6.3.4.9), encoded by Echvi_2429. KEGG R05145.
- H(+) + ATP + biotin ⇌ diphosphate(3-) + biotinyl-5'-AMP in the intracellular. biotin:CoA ligase (AMP-forming) (EC 6.2.1.11, 6.3.4.10, 6.3.4.11, 6.3.4.15, 6.3.4.9), encoded by Echvi_2429. KEGG R01074.
- 2 H(+) + dethiobiotin(1-) + 2 S-adenosyl-L-methionine + 2 e(-) + a sulfur acceptor ⇌ biotin + 2 5'-deoxyadenosine + 2 L-methionine zwitterion in the intracellular. dethiobiotin:sulfur sulfurtransferase (EC 2.8.1.6), encoded by Echvi_2566. KEGG R01078.
- 3 H(+) + dethiobiotin(1-) + ADP + phosphate ⇌ 7,8-diaminononanoate cation + CO(2) + ATP in the intracellular. 7,8-Diaminononanoate:carbon-dioxide cyclo-ligase (EC 6.3.3.3), encoded by Echvi_0094. KEGG R03182.
- H(+) + L-alanine zwitterion + pimeloyl-CoA(5-) ⇌ 8-amino-7-oxononanoic acid zwitterion + CoA + CO(2) in the intracellular. 6-Carboxyhexanoyl-CoA:L-alanine C-carboxyhexanoyltransferase (decarboxylating) (EC 2.3.1.47), encoded by Echvi_0093. KEGG R03210.
- 8-amino-7-oxononanoic acid zwitterion + S-adenosyl-L-methionine ⇌ 7,8-diaminononanoate cation + S-adenosyl-4-methylthio-2-oxobutanoate in the intracellular. S-Adenosyl-L-methionine:8-amino-7-oxononanoate aminotransferase (EC 2.6.1.62), encoded by Echvi_2790. KEGG R03231.
- 8-amino-7-oxononanoic acid zwitterion + CO(2) + holo-[acyl-carrier protein] ⇌ Pimelyl-[acyl-carrier protein] + L-alanine zwitterion in the intracellular. RXN-11484.c (EC 2.3.1.47), encoded by Echvi_0093. KEGG R10124.
- CO(2) + holo-[acyl-carrier protein] + 3-Ketopimeloyl-[acp] methyl ester ⇌ carboxyacetyl-[acyl-carrier protein] + Glutaryl-[acp] methyl ester in the intracellular. glutaryl-[acp]-methyl-ester:malonyl-[acyl-carrier protein] C-acyltransferase (decarboxylating) (EC 2.3.1.179, 2.3.1.41), encoded by Echvi_0470 or Echvi_2314. KEGG R10119.
- H(+) + NADPH + Enoylglutaryl-[acp] methyl ester ⇌ NADP(+) + Glutaryl-[acp] methyl ester in the intracellular. glutaryl-[acp]-methyl-ester:NADP+ oxidoreductase (EC 1.3.1.10), encoded by Echvi_2066. KEGG R10118.
- H(+) + NADPH + 3-Ketoglutaryl-[acp] methyl ester ⇌ NADP(+) + 3-Hydroxyglutaryl-[acp] methyl ester in the intracellular. 3-hydroxyglutaryl-[acp]-methyl-ester:NADP+ oxidoreductase (EC 1.1.1.100), encoded by Echvi_4610. KEGG R10116.
- H(+) + NADPH + 3-Ketopimeloyl-[acp] methyl ester ⇌ NADP(+) + 3-Hydroxypimeloyl-[acp] methyl ester in the intracellular. 3-hydroxypimeloyl-[acp]-methyl-ester:NADP+ oxidoreductase (EC 1.1.1.100), encoded by Echvi_4610. KEGG R10120.
- H(+) + NADPH + Enoylpimeloyl-[acp] methyl ester ⇌ Pimelyl-[acyl-carrier protein] methyl ester + NADP(+) in the intracellular. pimelyl-[acyl-carrier protein]-methyl-ester:NADP+ oxidoreductase (EC 1.3.1.10), encoded by Echvi_2066. KEGG R10122.
- CO(2) + holo-[acyl-carrier protein] + 3-Ketoglutaryl-[acp] methyl ester ⇌ carboxyacetyl-[acyl-carrier protein] + Malonyl-[acp] methyl ester in the intracellular. malonyl-[acyl-carrier protein]-methyl-ester:malonyl-[acyl-carrier protein] C-acyltransferase (EC 2.3.1.179, 2.3.1.41), encoded by Echvi_0470 or Echvi_2314. KEGG R10115.

Genes: Echvi_2429, Echvi_2566, Echvi_0094, Echvi_2790, Echvi_0093, Echvi_4610, Echvi_2066, Echvi_0470, Echvi_2314